One subsystem of AGORA2 Enterococcus faecium UAA210, a genome-scale metabolic model of Enterococcus faecium UAA210, version 2.01: 6 reactions.

1. Cobinamide adenyltransferase, EC 2.5.1.17
   ATP + Cobinamide + proton <-> Adenosyl cobinamide + triphosphate(5-)  (cytosol)

2. Adenosyl cobinamide kinase, EC 2.7.1.156
   Adenosyl cobinamide + ATP -> Adenosyl cobinamide phosphate + ADP + proton  (cytosol)

3. Adenosyl cobinamide phosphate guanyltransferase, EC 2.7.1.156
   Adenosyl cobinamide phosphate + GTP + proton -> Adenosine-GDP-cobinamide + Diphosphate  (cytosol)

4. Adenosylcobalamin 5-phosphate synthase, EC 3.1.3.73
   Adenosine-GDP-cobinamide + N1-(alpha-D-ribosyl)-5,6-dimethylbenzimidazole -> Adenosylcobalamin + GMP + proton  (cytosol)

5. Oxygen Independent coproporphyrinogen-III oxidase, EC 1.3.99.22
   2 S-Adenosyl-L-methionine + Coproporphyrinogen III -> 2 Carbon dioxide + 2 5-Deoxyadenosine + 2 L-methionine + Protoporphyrinogen IX  (cytosol)

6. alpha-ribazole 5-phosphate phosphatase, EC 3.1.3.-
   N1-(5-Phospho-alpha-D-ribosyl)-5,6-dimethylbenzimidazole + Water -> hydrogenphosphate + N1-(alpha-D-ribosyl)-5,6-dimethylbenzimidazole  (cytosol)

Subsystem: Vitamin B12 metabolism